Microbial metabolism in diverse environments - Halomonas huangheensis (part 1 of 2)
KEGG pathway hhu01120
Organism: Halomonas huangheensis (Prokaryotes > Bacteria > other Gammaproteobacteria > Halomonas)
Genes are placed on KEGG's reference pathway by orthology. The organism may not use every step.
Class: Pathway map

[Benzoate degradation, benzoate => catechol / methylbenzoate => methylcatechol (module M00551, complete in this genome)]
1. Benzoate <=> (1R,6S)-1,6-Dihydroxycyclohexa-2,4-diene-1-carboxylate. Benzoate + NADH + H+ + Oxygen <=> (1R,6S)-1,6-Dihydroxycyclohexa-2,4-diene-1-carboxylate + NAD+ (R05621, EC 1.14.12.10). Catalysed by benzoate/toluate 1,2-dioxygenase subunit alpha: AR456_17695; benzoate/toluate 1,2-dioxygenase subunit beta: AR456_17690; benzoate/toluate 1,2-dioxygenase reductase component: AR456_17685.
2. (1R,6S)-1,6-Dihydroxycyclohexa-2,4-diene-1-carboxylate <=> Catechol. (1R,6S)-1,6-Dihydroxycyclohexa-2,4-diene-1-carboxylate + NAD+ <=> Catechol + NADH + CO2 + H+ (R00813, EC 1.3.1.25). Catalysed by dihydroxycyclohexadiene carboxylate dehydrogenase: benD (AR456_17680).
3. New starting compound: Toluate <=> cis-1,2-Dihydroxy-4-methylcyclohexa-3,5-diene-1-carboxylate. Toluate + Oxygen + NADH + H+ <=> cis-1,2-Dihydroxy-4-methylcyclohexa-3,5-diene-1-carboxylate + NAD+ (R05290, EC 1.14.12.-). Catalysed by benzoate/toluate 1,2-dioxygenase subunit alpha: AR456_17695; benzoate/toluate 1,2-dioxygenase subunit beta: AR456_17690; benzoate/toluate 1,2-dioxygenase reductase component: AR456_17685.
4. cis-1,2-Dihydroxy-4-methylcyclohexa-3,5-diene-1-carboxylate <=> 4-Methylcatechol. cis-1,2-Dihydroxy-4-methylcyclohexa-3,5-diene-1-carboxylate + NAD+ <=> 4-Methylcatechol + CO2 + NADH + H+ (R05292, EC 1.3.1.67). Catalysed by dihydroxycyclohexadiene carboxylate dehydrogenase: benD.
5. New starting compound: o-Toluate <=> 1,2-Dihydroxy-6-methylcyclohexa-3,5-dienecarboxylate. o-Toluate + Oxygen + NADH + H+ <=> 1,2-Dihydroxy-6-methylcyclohexa-3,5-dienecarboxylate + NAD+ (R05428, EC 1.14.12.-). Catalysed by benzoate/toluate 1,2-dioxygenase subunit alpha: AR456_17695; benzoate/toluate 1,2-dioxygenase subunit beta: AR456_17690; benzoate/toluate 1,2-dioxygenase reductase component: AR456_17685.
6. 1,2-Dihydroxy-6-methylcyclohexa-3,5-dienecarboxylate <=> 2,3-Dihydroxytoluene. 1,2-Dihydroxy-6-methylcyclohexa-3,5-dienecarboxylate + NAD+ <=> 2,3-Dihydroxytoluene + NADH + CO2 + H+ (R05314, EC 1.3.1.68). Catalysed by dihydroxycyclohexadiene carboxylate dehydrogenase: benD.
7. New starting compound: m-Methylbenzoate <=> 1,6-Dihydroxy-5-methylcyclohexa-2,4-dienecarboxylate. m-Methylbenzoate + NADH + Oxygen + H+ <=> 1,6-Dihydroxy-5-methylcyclohexa-2,4-dienecarboxylate + NAD+ (R05665, EC 1.14.12.-). Catalysed by benzoate/toluate 1,2-dioxygenase subunit alpha: AR456_17695; benzoate/toluate 1,2-dioxygenase subunit beta: AR456_17690; benzoate/toluate 1,2-dioxygenase reductase component: AR456_17685.
8. 1,6-Dihydroxy-5-methylcyclohexa-2,4-dienecarboxylate <=> 2,3-Dihydroxytoluene. 1,6-Dihydroxy-5-methylcyclohexa-2,4-dienecarboxylate + NAD+ <=> 2,3-Dihydroxytoluene + CO2 + NADH + H+ (R05309, EC 1.3.1.-). Catalysed by dihydroxycyclohexadiene carboxylate dehydrogenase: benD.

[Methylcitrate cycle (module M00982, complete in this genome)]
1. Oxaloacetate + Propanoyl-CoA <=> 2-Methylcitrate. 2-Methylcitrate + CoA <=> Propanoyl-CoA + Oxaloacetate + H2O (R00931, EC 2.3.3.5). Catalysed by 2-methylcitrate synthase: AR456_05540.
2. 2-Methylcitrate <=> 2-Methyl-trans-aconitate. 2-Methylcitrate <=> 2-Methyl-trans-aconitate + H2O (R11263, EC 4.2.1.117). Catalysed by 2-methylcitrate dehydratase (2-methyl-trans-aconitate forming): AR456_05545.
3. 2-Methyl-trans-aconitate <=> (Z)-But-2-ene-1,2,3-tricarboxylate (R11264, EC 5.3.3.-). Catalysed by 2-methylaconitate isomerase: AR456_05550.
* Alternative to steps 2-3: 2-Methylcitrate <=> (Z)-But-2-ene-1,2,3-tricarboxylate. 2-Methylcitrate <=> (Z)-But-2-ene-1,2,3-tricarboxylate + H2O (R04424, EC 4.2.1.79). Catalysed by 2-methylcitrate dehydratase: prpD (AR456_05555).
4. (Z)-But-2-ene-1,2,3-tricarboxylate <=> (2S,3R)-3-Hydroxybutane-1,2,3-tricarboxylate. (2S,3R)-3-Hydroxybutane-1,2,3-tricarboxylate <=> (Z)-But-2-ene-1,2,3-tricarboxylate + H2O (R04425, EC 4.2.1.99). Catalysed by aconitate hydratase 2 / 2-methylisocitrate dehydratase: AR456_11035.
5. (2S,3R)-3-Hydroxybutane-1,2,3-tricarboxylate <=> Succinate. (2S,3R)-3-Hydroxybutane-1,2,3-tricarboxylate <=> Pyruvate + Succinate (R00409, EC 4.1.3.30). Catalysed by isocitrate/methylisocitrate lyase: AR456_05960; methylisocitrate lyase: prpB (AR456_05535).
6. Succinate <=> Fumarate. Quinone + Succinate <=> Hydroquinone + Fumarate (R02164, EC 1.3.5.1). Catalysed by succinate dehydrogenase flavoprotein subunit: sdhA (AR456_05750); succinate dehydrogenase iron-sulfur subunit: sdhB (AR456_05755); succinate dehydrogenase cytochrome b subunit: AR456_05740; succinate dehydrogenase membrane anchor subunit: AR456_05745.
7. Fumarate <=> (S)-Malate. (S)-Malate <=> Fumarate + H2O (R01082, EC 4.2.1.2). Catalysed by fumarate hydratase, class I: AR456_10385; fumarate hydratase, class II: aspA (AR456_08585).
8. (S)-Malate <=> Oxaloacetate. (S)-Malate + NAD+ <=> Oxaloacetate + NADH + H+ (R00342, EC 1.1.1.37). Catalysed by malate dehydrogenase: AR456_04850.

[Ectoine biosynthesis, aspartate => ectoine (module M00033, complete in this genome)]
1. L-Aspartate <=> 4-Phospho-L-aspartate. ATP + L-Aspartate <=> ADP + 4-Phospho-L-aspartate (R00480, EC 2.7.2.4). Catalysed by aspartate kinase: AR456_03230.
2. 4-Phospho-L-aspartate <=> L-Aspartate 4-semialdehyde. L-Aspartate 4-semialdehyde + Orthophosphate + NADP+ <=> 4-Phospho-L-aspartate + NADPH + H+ (R02291, EC 1.2.1.11). Catalysed by aspartate-semialdehyde dehydrogenase: AR456_08235, AR456_08775.
3. L-Aspartate 4-semialdehyde <=> L-2,4-Diaminobutanoate. L-Glutamate + L-Aspartate 4-semialdehyde <=> 2-Oxoglutarate + L-2,4-Diaminobutanoate (R06977, EC 2.6.1.76). Catalysed by diaminobutyrate-2-oxoglutarate transaminase: AR456_10185; L-2,4-diaminobutyrate transaminase: AR456_15065.
4. L-2,4-Diaminobutanoate <=> N(gamma)-Acetyldiaminobutyrate. L-2,4-Diaminobutanoate + Acetyl-CoA <=> N(gamma)-Acetyldiaminobutyrate + CoA (R06978, EC 2.3.1.178). Catalysed by L-2,4-diaminobutyric acid acetyltransferase: AR456_10190.
5. N(gamma)-Acetyldiaminobutyrate <=> Ectoine. N(gamma)-Acetyldiaminobutyrate <=> H2O + Ectoine (R06979, EC 4.2.1.108). Catalysed by L-ectoine synthase: AR456_10180.

[Pentose phosphate pathway, non-oxidative phase, fructose-6P => ribose-5P (module M00007, complete in this genome)]
1. D-Fructose 6-phosphate + D-Glyceraldehyde 3-phosphate <=> D-Erythrose 4-phosphate + D-Xylulose 5-phosphate (R01067, EC 2.2.1.1). Catalysed by transketolase: AR456_01425, AR456_06420, AR456_06425, AR456_10145, AR456_10150, AR456_16120.
2. D-Erythrose 4-phosphate + D-Fructose 6-phosphate <=> Sedoheptulose 7-phosphate + D-Glyceraldehyde 3-phosphate. Sedoheptulose 7-phosphate + D-Glyceraldehyde 3-phosphate <=> D-Erythrose 4-phosphate + D-Fructose 6-phosphate (R08575, EC 2.2.1.2). Catalysed by transaldolase: AR456_07175, AR456_16115.
3. Sedoheptulose 7-phosphate + D-Glyceraldehyde 3-phosphate <=> D-Ribose 5-phosphate + D-Xylulose 5-phosphate (R01641, EC 2.2.1.1). Catalysed by transketolase: AR456_01425, AR456_06420, AR456_06425, AR456_10145, AR456_10150, AR456_16120.
4. D-Xylulose 5-phosphate <=> D-Ribulose 5-phosphate. D-Ribulose 5-phosphate <=> D-Xylulose 5-phosphate (R01529, EC 5.1.3.1). Catalysed by ribulose-phosphate 3-epimerase: AR456_05425.
5. D-Ribulose 5-phosphate <=> D-Ribose 5-phosphate. D-Ribose 5-phosphate <=> D-Ribulose 5-phosphate (R01056, EC 5.3.1.6). Catalysed by ribose 5-phosphate isomerase A: AR456_00115; ribose 5-phosphate isomerase B: AR456_16110.

[Entner-Doudoroff pathway, glucose-6P => glyceraldehyde-3P + pyruvate (module M00008, complete in this genome)]
1. beta-D-Glucose 6-phosphate <=> D-Glucono-1,5-lactone 6-phosphate. beta-D-Glucose 6-phosphate + NADP+ <=> D-Glucono-1,5-lactone 6-phosphate + NADPH + H+ (R02736, EC 1.1.1.363, 1.1.1.49). Catalysed by glucose-6-phosphate 1-dehydrogenase: AR456_15635.
2. D-Glucono-1,5-lactone 6-phosphate <=> 6-Phospho-D-gluconate. D-Glucono-1,5-lactone 6-phosphate + H2O <=> 6-Phospho-D-gluconate (R02035, EC 3.1.1.31). Catalysed by 6-phosphogluconolactonase: AR456_15630; 6-phosphogluconolactonase: AR456_02085, AR456_06515.
3. 6-Phospho-D-gluconate <=> 2-Dehydro-3-deoxy-6-phospho-D-gluconate. 6-Phospho-D-gluconate <=> 2-Dehydro-3-deoxy-6-phospho-D-gluconate + H2O (R02036, EC 4.2.1.12). Catalysed by phosphogluconate dehydratase: AR456_04495.
4. 2-Dehydro-3-deoxy-6-phospho-D-gluconate <=> D-Glyceraldehyde 3-phosphate + Pyruvate (R05605, EC 4.1.2.14). Catalysed by 2-dehydro-3-deoxyphosphogluconate aldolase / (4S)-4-hydroxy-2-oxoglutarate aldolase: AR456_15625.

[Catechol ortho-cleavage, catechol => 3-oxoadipate (module M00568, complete in this genome)]
1. Catechol <=> cis,cis-Muconate. Catechol + Oxygen <=> cis,cis-Muconate (R00817, EC 1.13.11.1). Catalysed by catechol 1,2-dioxygenase: AR456_17700.
2. cis,cis-Muconate <=> (S)-5-Oxo-2,5-dihydrofuran-2-acetate (R06989, EC 5.5.1.1). Catalysed by muconate cycloisomerase: AR456_17710.
3. (S)-5-Oxo-2,5-dihydrofuran-2-acetate <=> 2-Oxo-2,3-dihydrofuran-5-acetate (R06990, EC 5.3.3.4). Catalysed by muconolactone D-isomerase: AR456_17705.
4. 2-Oxo-2,3-dihydrofuran-5-acetate <=> 3-Oxoadipate. 2-Oxo-2,3-dihydrofuran-5-acetate + H2O <=> 3-Oxoadipate (R02991, EC 3.1.1.24). Catalysed by 3-oxoadipate enol-lactonase / 4-carboxymuconolactone decarboxylase: AR456_17745.

[Ectoine degradation, ectoine => aspartate (module M00919, complete in this genome)]
1. Ectoine <=> N(alpha)-Acetyl-L-2,4-diaminobutyrate. Ectoine + H2O <=> N(alpha)-Acetyl-L-2,4-diaminobutyrate (R09800, EC 3.5.4.44). Catalysed by ectoine hydrolase: AR456_15085.
2. N(alpha)-Acetyl-L-2,4-diaminobutyrate <=> L-2,4-Diaminobutanoate. N(alpha)-Acetyl-L-2,4-diaminobutyrate + H2O <=> L-2,4-Diaminobutanoate + Acetate (R09801, EC 3.5.1.125). Catalysed by N2-acetyl-L-2,4-diaminobutanoate deacetylase: AR456_15080.
3. L-2,4-Diaminobutanoate <=> L-Aspartate 4-semialdehyde. Reaction R06977 (AR456_10185, AR456_15065), as in step 3 of module M00033.
4. L-Aspartate 4-semialdehyde <=> L-Aspartate. L-Aspartate 4-semialdehyde + NAD+ + H2O <=> L-Aspartate + NADH + H+ (R09805, EC 1.2.1.-). Catalysed by aspartate-semialdehyde dehydrogenase: AR456_15070.

[Dissimilatory nitrate reduction, nitrate => ammonia (module M00530, complete in this genome)]
1. Nitrate <=> Nitrite. Nitrite + Acceptor + H2O <=> Nitrate + Reduced acceptor (R00798, EC 1.7.99.-). Catalysed by nitrate reductase / nitrite oxidoreductase, alpha subunit: narZ (AR456_08330), narZ (AR456_18245); nitrate reductase / nitrite oxidoreductase, beta subunit: narH (AR456_08325), narH (AR456_18250); assimilatory nitrate reductase catalytic subunit: AR456_14035; nitrate reductase gamma subunit: AR456_08315, AR456_18260. Alternatively: Nitrate + Hydroquinone <=> Nitrite + Quinone + H2O (R09497, EC 1.7.5.1). Catalysed by nitrate reductase / nitrite oxidoreductase, alpha subunit: narZ; nitrate reductase / nitrite oxidoreductase, beta subunit: narH; nitrate reductase gamma subunit: AR456_08315, AR456_18260.
2. Nitrite <=> Ammonia. Ammonia + 3 NAD+ + 2 H2O <=> Nitrite + 3 NADH + 3 H+ (R00787, EC 1.7.1.15). Catalysed by nitrite reductase (NADH) large subunit: AR456_14055; nitrite reductase (NADH) small subunit: AR456_14060.

[Phosphate acetyltransferase-acetate kinase pathway, acetyl-CoA => acetate (module M00579, complete in this genome)]
1. Acetyl-CoA <=> Acetyl phosphate. Acetyl-CoA + Orthophosphate <=> CoA + Acetyl phosphate (R00230, EC 2.3.1.8). Catalysed by phosphate acetyltransferase: AR456_13610; phosphate acetyltransferase: AR456_13490.
2. Acetyl phosphate <=> Acetate. ATP + Acetate <=> ADP + Acetyl phosphate (R00315, EC 2.7.2.1). Catalysed by acetate kinase: AR456_13485.

[Pentose phosphate pathway (Pentose phosphate cycle) (module M00004, partly present)]
1. beta-D-Glucose 6-phosphate <=> D-Glucono-1,5-lactone 6-phosphate. Reaction R02736 (AR456_15635), as in step 1 of module M00008. Alternatively: beta-D-Glucose 6-phosphate + NAD+ <=> D-Glucono-1,5-lactone 6-phosphate + NADH + H+ (R10907, EC 1.1.1.363). Catalysed by glucose-6-phosphate 1-dehydrogenase: AR456_15635.
2. D-Glucono-1,5-lactone 6-phosphate <=> 6-Phospho-D-gluconate. Reaction R02035 (AR456_15630, AR456_02085, AR456_06515), as in step 2 of module M00008.
3. 6-Phospho-D-gluconate <=> D-Ribulose 5-phosphate. Reaction R01528 or R10221. No gene is listed for this step.
4. D-Ribulose 5-phosphate <=> D-Xylulose 5-phosphate. Reaction R01529 (AR456_05425), as in step 4 of module M00007.
5. From the product of step 3: D-Ribulose 5-phosphate <=> D-Ribose 5-phosphate. Reaction R01056 (AR456_00115, AR456_16110), as in step 5 of module M00007.
6. D-Ribose 5-phosphate + D-Xylulose 5-phosphate <=> Sedoheptulose 7-phosphate + D-Glyceraldehyde 3-phosphate. Reaction R01641 (AR456_01425, AR456_06420, AR456_06425, AR456_10145, AR456_10150, AR456_16120), as in step 3 of module M00007.
7. Sedoheptulose 7-phosphate + D-Glyceraldehyde 3-phosphate <=> D-Erythrose 4-phosphate + D-Fructose 6-phosphate. Reaction R08575 (AR456_07175, AR456_16115), as in step 2 of module M00007.
8. D-Erythrose 4-phosphate + D-Xylulose 5-phosphate <=> D-Fructose 6-phosphate + D-Glyceraldehyde 3-phosphate. Reaction R01067 (AR456_01425, AR456_06420, AR456_06425, AR456_10145, AR456_10150, AR456_16120), as in step 1 of module M00007.
9. D-Fructose 6-phosphate <=> alpha-D-Glucose 6-phosphate. alpha-D-Glucose 6-phosphate <=> D-Fructose 6-phosphate (R13199, EC 5.3.1.9). Catalysed by glucose-6-phosphate isomerase: pgi (AR456_00990), AR456_05095, AR456_16600.
10. alpha-D-Glucose 6-phosphate <=> beta-D-Glucose 6-phosphate (R02739, EC 5.1.3.15, 5.3.1.9). Catalysed by glucose-6-phosphate 1-epimerase: AR456_04485; glucose-6-phosphate isomerase: pgi, AR456_05095, AR456_16600.

[Reductive pentose phosphate cycle (Calvin cycle) (module M00165, partly present)]
1. CO2 + D-Ribulose 1,5-bisphosphate <=> 3-Phospho-D-glycerate. Reaction R00024. No gene is listed for this step.
2. 3-Phospho-D-glycerate <=> 3-Phospho-D-glyceroyl phosphate. ATP + 3-Phospho-D-glycerate <=> ADP + 3-Phospho-D-glyceroyl phosphate (R01512, EC 2.7.2.3). Catalysed by phosphoglycerate kinase: AR456_01400.
3. 3-Phospho-D-glyceroyl phosphate <=> D-Glyceraldehyde 3-phosphate. D-Glyceraldehyde 3-phosphate + Orthophosphate + NAD+ <=> 3-Phospho-D-glyceroyl phosphate + NADH + H+ (R01061, EC 1.2.1.12). Catalysed by glyceraldehyde 3-phosphate dehydrogenase (phosphorylating): gapA (AR456_01000), AR456_11730.
4. D-Glyceraldehyde 3-phosphate <=> Glycerone phosphate (R01015, EC 5.3.1.1). Catalysed by triosephosphate isomerase (TIM): AR456_01245.
5. D-Glyceraldehyde 3-phosphate + Glycerone phosphate <=> D-Fructose 1,6-bisphosphate. D-Fructose 1,6-bisphosphate <=> Glycerone phosphate + D-Glyceraldehyde 3-phosphate (R01068, EC 4.1.2.13). Catalysed by fructose-bisphosphate aldolase, class II: AR456_01395; fructose-bisphosphate aldolase, class I: AR456_01420.
6. D-Fructose 1,6-bisphosphate <=> D-Fructose 6-phosphate. Reaction R00762. No gene is listed for this step.
7. D-Fructose 6-phosphate + D-Glyceraldehyde 3-phosphate <=> D-Erythrose 4-phosphate + D-Xylulose 5-phosphate. Reaction R01067 (AR456_01425, AR456_06420, AR456_06425, AR456_10145, AR456_10150, AR456_16120), as in step 1 of module M00007.
8. D-Erythrose 4-phosphate + Glycerone phosphate <=> Sedoheptulose 1,7-bisphosphate. Sedoheptulose 1,7-bisphosphate <=> Glycerone phosphate + D-Erythrose 4-phosphate (R01829, EC 4.1.2.13). Catalysed by fructose-bisphosphate aldolase, class II: AR456_01395; fructose-bisphosphate aldolase, class I: AR456_01420.
9. From the product of step 7: D-Erythrose 4-phosphate + D-Fructose 6-phosphate <=> Sedoheptulose 7-phosphate + D-Glyceraldehyde 3-phosphate. Reaction R08575 (AR456_07175, AR456_16115), as in step 2 of module M00007.
10. From the product of step 8: Sedoheptulose 1,7-bisphosphate <=> Sedoheptulose 7-phosphate. Reaction R01845. No gene is listed for this step.
11. Sedoheptulose 7-phosphate + D-Glyceraldehyde 3-phosphate <=> D-Ribose 5-phosphate + D-Xylulose 5-phosphate. Reaction R01641 (AR456_01425, AR456_06420, AR456_06425, AR456_10145, AR456_10150, AR456_16120), as in step 3 of module M00007.
12. D-Ribose 5-phosphate <=> D-Ribulose 5-phosphate. Reaction R01056 (AR456_00115, AR456_16110), as in step 5 of module M00007.
13. From the product of step 11: D-Xylulose 5-phosphate <=> D-Ribulose 5-phosphate. Reaction R01529 (AR456_05425), as in step 4 of module M00007.
14. D-Ribulose 5-phosphate <=> D-Ribulose 1,5-bisphosphate. Reaction R01523. No gene is listed for this step.

[Reductive citrate cycle (Arnon-Buchanan cycle) (module M00173, partly present)]
1. Acetyl-CoA <=> Pyruvate. Reaction R01196 or R10866. No gene is listed for this step.
2. Pyruvate <=> Phosphoenolpyruvate. ATP + Pyruvate + H2O <=> AMP + Phosphoenolpyruvate + Orthophosphate (R00199, EC 2.7.9.2). Catalysed by pyruvate, water dikinase: AR456_11080.
3. Phosphoenolpyruvate <=> Oxaloacetate. Orthophosphate + Oxaloacetate <=> H2O + Phosphoenolpyruvate + CO2 (R00345, EC 4.1.1.31). Catalysed by phosphoenolpyruvate carboxylase: AR456_07875.
4. Oxaloacetate <=> (S)-Malate. Reaction R00342 (AR456_04850), as in step 8 of module M00982.
5. (S)-Malate <=> Fumarate. Reaction R01082 (AR456_10385, aspA), as in step 7 of module M00982.
6. Fumarate <=> Succinate. Reaction R02164 (sdhA, sdhB, AR456_05740, AR456_05745), as in step 6 of module M00982.
7. Succinate <=> Succinyl-CoA. ATP + Succinate + CoA <=> ADP + Orthophosphate + Succinyl-CoA (R00405, EC 6.2.1.5). Catalysed by succinyl-CoA synthetase alpha subunit: AR456_05780; succinyl-CoA synthetase beta subunit: sucC (AR456_05775).
8. Succinyl-CoA <=> 2-Oxoglutarate. Reaction R01197. No gene is listed for this step.
9. 2-Oxoglutarate <=> Isocitrate. Isocitrate + NADP+ <=> 2-Oxoglutarate + CO2 + NADPH + H+ (R00267, EC 1.1.1.42). Catalysed by isocitrate dehydrogenase: AR456_06000.
10. Isocitrate <=> cis-Aconitate. Isocitrate <=> cis-Aconitate + H2O (R01900, EC 4.2.1.3). Catalysed by aconitate hydratase: AR456_02705, AR456_06520; aconitate hydratase 2 / 2-methylisocitrate dehydratase: AR456_11035.
11. cis-Aconitate <=> Citrate. Citrate <=> cis-Aconitate + H2O (R01325, EC 4.2.1.3). Catalysed by aconitate hydratase: AR456_02705, AR456_06520; aconitate hydratase 2 / 2-methylisocitrate dehydratase: AR456_11035.
12. Citrate <=> (3S)-Citryl-CoA. Reaction R01322. No gene is listed for this step.
13. (3S)-Citryl-CoA <=> Oxaloacetate + Acetyl-CoA. Reaction R00354. No gene is listed for this step.

[Lysine degradation, bacteria, L-lysine => glutarate => succinate/acetyl-CoA (module M00957, partly present)]
1. L-Lysine <=> 5-Aminopentanamide. Reaction R00449. No gene is listed for this step.
2. 5-Aminopentanamide <=> 5-Aminopentanoate. Reaction R02273. No gene is listed for this step.
3. 5-Aminopentanoate <=> 5-Oxopentanoate. 5-Aminopentanoate + 2-Oxoglutarate <=> 5-Oxopentanoate + L-Glutamate (R02274, EC 2.6.1.48). Catalysed by 4-aminobutyrate aminotransferase / (S)-3-amino-2-methylpropionate transaminase / 5-aminovalerate transaminase: AR456_05900.
4. 5-Oxopentanoate <=> Glutarate. 5-Oxopentanoate + NAD+ + H2O <=> Glutarate + NADH + H+ (R02401, EC 1.2.1.20). Catalysed by succinate-semialdehyde dehydrogenase / glutarate-semialdehyde dehydrogenase: gabD (AR456_05905), AR456_07075, gabD (AR456_11925).
5. Glutarate + 2-Oxoglutarate <=> (S)-2-Hydroxyglutarate + Succinate. Reaction R12216. No gene is listed for this step.
6. (S)-2-Hydroxyglutarate <=> 2-Oxoglutarate. (S)-2-Hydroxyglutarate + Quinone <=> 2-Oxoglutarate + Hydroquinone (R12217, EC 1.1.5.13). Catalysed by (S)-2-hydroxyglutarate dehydrogenase: AR456_03830.
7. From the product of step 4: Glutarate <=> Glutaryl-CoA. Glutarate + Succinyl-CoA <=> Glutaryl-CoA + Succinate (R13035, EC 2.8.3.-). Catalysed by glutaryl-CoA transferase: AR456_11115.
8. Glutaryl-CoA <=> Crotonoyl-CoA. Glutaryl-CoA + Electron-transferring flavoprotein <=> Crotonoyl-CoA + Reduced electron-transferring flavoprotein + CO2 (R02488, EC 1.3.8.6). Catalysed by glutaryl-CoA dehydrogenase: AR456_11120.
9. Crotonoyl-CoA <=> (S)-3-Hydroxybutanoyl-CoA. (S)-3-Hydroxybutanoyl-CoA <=> Crotonoyl-CoA + H2O (R03026, EC 4.2.1.17). Catalysed by 3-hydroxyacyl-CoA dehydrogenase / enoyl-CoA hydratase / 3-hydroxybutyryl-CoA epimerase / enoyl-CoA isomerase: fadB (AR456_05670).
10. (S)-3-Hydroxybutanoyl-CoA <=> Acetoacetyl-CoA. (S)-3-Hydroxybutanoyl-CoA + NAD+ <=> Acetoacetyl-CoA + NADH + H+ (R01975, EC 1.1.1.35). Catalysed by 3-hydroxyacyl-CoA dehydrogenase / enoyl-CoA hydratase / 3-hydroxybutyryl-CoA epimerase / enoyl-CoA isomerase: fadB.
11. Acetoacetyl-CoA <=> Acetyl-CoA. 2 Acetyl-CoA <=> CoA + Acetoacetyl-CoA (R00238, EC 2.3.1.16, 2.3.1.9). Catalysed by acetyl-CoA C-acetyltransferase: AR456_00370, AR456_01340, AR456_07215; acetyl-CoA acyltransferase: fadA (AR456_05675).

[Lysine degradation, bacteria, L-lysine => D-lysine => succinate (module M00960, partly present)]
1. L-Lysine <=> D-Lysine (R00460, EC 5.1.1.10). Catalysed by amino-acid racemase: AR456_13405.
2. D-Lysine <=> 6-Amino-2-oxohexanoate (R13034). Catalysed by D-lysine oxidase: AR456_11275.
3. 6-Amino-2-oxohexanoate => Delta1-Piperideine-2-carboxylate. 6-Amino-2-oxohexanoate <=> Delta1-Piperideine-2-carboxylate + H2O (R04175). Non-enzymatic.
4. Delta1-Piperideine-2-carboxylate <=> L-Pipecolate. L-Pipecolate + NADP+ <=> Delta1-Piperideine-2-carboxylate + NADPH + H+ (R02203, EC 1.5.1.21). Catalysed by delta1-piperideine-2-carboxylate reductase: AR456_06200.
5. L-Pipecolate <=> (S)-2,3,4,5-Tetrahydropyridine-2-carboxylate. (S)-2,3,4,5-Tetrahydropyridine-2-carboxylate <=> L-Pipecolate (R08414). Catalysed by L-pipecolate oxidase: AR456_06290.
6. (S)-2,3,4,5-Tetrahydropyridine-2-carboxylate => L-2-Aminoadipate 6-semialdehyde. Reaction R02317. No gene is listed for this step.
7. L-2-Aminoadipate 6-semialdehyde <=> L-2-Aminoadipate (R13037). Catalysed by L-aminoadipate-semialdehyde dehydrogenase: AR456_06275.
8. L-2-Aminoadipate <=> 2-Oxoadipate. L-2-Aminoadipate + 2-Oxoglutarate <=> 2-Oxoadipate + L-Glutamate (R01939, EC 2.6.1.39). Catalysed by 2-aminoadipate transaminase: AR456_06265.
9. 2-Oxoadipate <=> (R)-2-Hydroxyglutarate. 2-Oxoadipate + Oxygen <=> (R)-2-Hydroxyglutarate + CO2 (R13011, EC 1.13.11.93). Catalysed by 2-oxoadipate dioxygenase/decarboxylase: AR456_19490.
10. (R)-2-Hydroxyglutarate <=> 2-Oxoglutarate (R13036, EC 1.1.-.-). Catalysed by (R)-2-hydroxyglutarate dehydrogenase: AR456_05490.
11. 2-Oxoglutarate <=> Succinate. Reaction R12216. No gene is listed for this step.

[Formaldehyde assimilation, serine pathway (module M00346, partly present)]
1. Glycine <=> L-Serine. 5,10-Methylenetetrahydrofolate + Glycine + H2O <=> Tetrahydrofolate + L-Serine (R00945, EC 2.1.2.1). Catalysed by glycine hydroxymethyltransferase: glyA (AR456_04660), glyA (AR456_15455).
2. L-Serine <=> Hydroxypyruvate. L-Serine + Glyoxylate <=> Hydroxypyruvate + Glycine (R00588, EC 2.6.1.45). Catalysed by alanine-glyoxylate transaminase / serine-glyoxylate transaminase / serine-pyruvate transaminase: AR456_15915.
3. Hydroxypyruvate <=> D-Glycerate. D-Glycerate + NAD+ <=> Hydroxypyruvate + NADH + H+ (R01388, EC 1.1.1.29, 1.1.1.81). Catalysed by glycerate dehydrogenase: AR456_10345; glyoxylate/hydroxypyruvate reductase: AR456_15095.
4. D-Glycerate <=> 2-Phospho-D-glycerate. D-Glycerate + ATP <=> 2-Phospho-D-glycerate + ADP (R08572, EC 2.7.1.165). Catalysed by glycerate 2-kinase: AR456_17935.
5. 2-Phospho-D-glycerate <=> Phosphoenolpyruvate. 2-Phospho-D-glycerate <=> Phosphoenolpyruvate + H2O (R00658, EC 4.2.1.11). Catalysed by enolase 1/2/3: eno (AR456_03195).
6. Phosphoenolpyruvate <=> Oxaloacetate. Reaction R00345 (AR456_07875), as in step 3 of module M00173.
7. Oxaloacetate <=> (S)-Malate. Reaction R00342 (AR456_04850), as in step 8 of module M00982.
8. (S)-Malate <=> L-Malyl-CoA. Reaction R01256. No gene is listed for this step.
9. L-Malyl-CoA <=> Glyoxylate. Reaction R00473. No gene is listed for this step.
10. Glyoxylate <=> Glycine. Reaction R00588 (AR456_15915), as in step 2 of module M00346.

[Assimilatory sulfate reduction, sulfate => H2S (module M00176, partly present)]
1. Sulfate <=> Adenylyl sulfate. ATP + Sulfate <=> Diphosphate + Adenylyl sulfate (R00529, EC 2.7.7.4). Catalysed by bifunctional enzyme CysN/CysC: AR456_11450, AR456_16735; sulfate adenylyltransferase subunit 1: AR456_05075; sulfate adenylyltransferase subunit 2: AR456_05070, AR456_11460, AR456_16725.
2. Adenylyl sulfate <=> 3'-Phosphoadenylyl sulfate. ATP + Adenylyl sulfate <=> ADP + 3'-Phosphoadenylyl sulfate (R00509, EC 2.7.1.25). Catalysed by bifunctional enzyme CysN/CysC: AR456_11450, AR456_16735.
3. 3'-Phosphoadenylyl sulfate <=> Sulfite. Thioredoxin + 3'-Phosphoadenylyl sulfate <=> Thioredoxin disulfide + Sulfite + Adenosine 3',5'-bisphosphate (R02021, EC 1.8.4.8). Catalysed by phosphoadenosine phosphosulfate reductase: AR456_05520.
4. Sulfite <=> Hydrogen sulfide. Hydrogen sulfide + 3 NADP+ + 3 H2O <=> Sulfite + 3 NADPH + 3 H+ (R00858, EC 1.8.1.2). Catalysed by sulfite reductase (NADPH) hemoprotein beta-component: AR456_09850.

[Dimethylsulfoniopropionate (DMSP) degradation, demethylation pathway, DMSP => methanethiol (module M00990, partly present)]
1. S,S-Dimethyl-beta-propiothetin <=> 3-(Methylthio)propanoate. Reaction R10333. No gene is listed for this step.
2. 3-(Methylthio)propanoate <=> 3-(Methylthio)propanoyl-CoA. ATP + 3-(Methylthio)propanoate + CoA <=> AMP + Diphosphate + 3-(Methylthio)propanoyl-CoA (R10820, EC 6.2.1.44). Catalysed by 3-(methylthio)propionyl---CoA ligase: AR456_09900, AR456_13425.
3. 3-(Methylthio)propanoyl-CoA <=> 3-(Methylthio)acryloyl-CoA. 3-(Methylthio)propanoyl-CoA + Acceptor <=> 3-(Methylthio)acryloyl-CoA + Reduced acceptor (R11130, EC 1.3.99.41). Catalysed by 3-(methylsulfanyl)propanoyl-CoA dehydrogenase: AR456_07235, AR456_13430.
4. 3-(Methylthio)acryloyl-CoA <=> Methanethiol + Acetaldehyde. Reaction R10936. No gene is listed for this step.

[Further reactions]
* Acetyl-CoA <=> Malonyl-CoA. ATP + Acetyl-CoA + HCO3- <=> ADP + Orthophosphate + Malonyl-CoA (R00742, EC 6.4.1.2). Catalysed by acetyl-CoA carboxylase, biotin carboxylase subunit: AR456_11900; acetyl-CoA carboxylase carboxyl transferase subunit alpha: AR456_02860; acetyl-CoA carboxylase carboxyl transferase subunit beta: AR456_08250; acetyl-CoA carboxylase biotin carboxyl carrier protein: AR456_11895.
* 3-Hydroxypropionyl-CoA <=> Propenoyl-CoA. 3-Hydroxypropionyl-CoA <=> Propenoyl-CoA + H2O (R03045, EC 4.2.1.17). Catalysed by 3-hydroxyacyl-CoA dehydrogenase / enoyl-CoA hydratase / 3-hydroxybutyryl-CoA epimerase / enoyl-CoA isomerase: fadB.
* Acetoacetyl-CoA <=> (R)-3-Hydroxybutanoyl-CoA. (R)-3-Hydroxybutanoyl-CoA + NADP+ <=> Acetoacetyl-CoA + NADPH + H+ (R01977, EC 1.1.1.36). Catalysed by acetoacetyl-CoA reductase: AR456_17490.
* Oxaloacetate + Acetyl-CoA <=> Citrate. Citrate + CoA <=> Acetyl-CoA + H2O + Oxaloacetate (R00351, EC 2.3.3.1, 2.3.3.5). Catalysed by citrate synthase: gltA (AR456_05735); 2-methylcitrate synthase: AR456_05540.
* Isocitrate <=> Oxalosuccinate. Isocitrate + NADP+ <=> Oxalosuccinate + NADPH + H+ (R01899, EC 1.1.1.42). Catalysed by isocitrate dehydrogenase: AR456_06000.
* Oxalosuccinate <=> 2-Oxoglutarate. Oxalosuccinate <=> 2-Oxoglutarate + CO2 (R00268, EC 1.1.1.42). Catalysed by isocitrate dehydrogenase: AR456_06000.
* 2-Oxoglutarate <=> L-Glutamate. L-Glutamate + NADP+ + H2O <=> 2-Oxoglutarate + Ammonia + NADPH + H+ (R00248, EC 1.4.1.13, 1.4.1.4). Catalysed by glutamate dehydrogenase (NADP+): AR456_18450; glutamate synthase (NADPH) large chain: gltB (AR456_03175); glutamate synthase (NADPH) small chain: AR456_03180.
* trans-Cinnamate <=> cis-3-(3-Carboxyethenyl)-3,5-cyclohexadiene-1,2-diol. trans-Cinnamate + Oxygen + NADH + H+ <=> cis-3-(3-Carboxyethenyl)-3,5-cyclohexadiene-1,2-diol + NAD+ (R06783, EC 1.14.12.19). Catalysed by 3-phenylpropionate/trans-cinnamate dioxygenase ferredoxin reductase component: AR456_06915.
* 5-Carboxy-2-pentenoyl-CoA <=> (3S)-3-Hydroxyadipyl-CoA. 5-Carboxy-2-pentenoyl-CoA + H2O <=> (3S)-3-Hydroxyadipyl-CoA (R06942, EC 4.2.1.17). Catalysed by 3-hydroxyacyl-CoA dehydrogenase / enoyl-CoA hydratase / 3-hydroxybutyryl-CoA epimerase / enoyl-CoA isomerase: fadB.
* (3S)-3-Hydroxyadipyl-CoA <=> 3-Oxoadipyl-CoA. (3S)-3-Hydroxyadipyl-CoA + NAD+ <=> 3-Oxoadipyl-CoA + NADH + H+ (R06941, EC 1.1.1.35). Catalysed by 3-hydroxyacyl-CoA dehydrogenase / enoyl-CoA hydratase / 3-hydroxybutyryl-CoA epimerase / enoyl-CoA isomerase: fadB.
* 3-Oxoadipyl-CoA <=> Succinyl-CoA. Succinyl-CoA + Acetyl-CoA <=> CoA + 3-Oxoadipyl-CoA (R00829, EC 2.3.1.16, 2.3.1.174). Catalysed by acetyl-CoA acyltransferase: fadA; 3-oxoadipyl-CoA thiolase: AR456_17750.
* Acetate <=> Acetyl-CoA. ATP + Acetate + CoA <=> AMP + Diphosphate + Acetyl-CoA (R00235, EC 6.2.1.1). Catalysed by acetyl-CoA synthetase: AR456_03790, AR456_07225.
* Formate + Tetrahydrofolate <=> 10-Formyltetrahydrofolate. Tetrahydrofolate + Formate + ATP <=> ADP + Orthophosphate + 10-Formyltetrahydrofolate (R00943, EC 6.3.4.3). Catalysed by formate--tetrahydrofolate ligase: AR456_18445.
* 10-Formyltetrahydrofolate <=> 5,10-Methenyltetrahydrofolate. 5,10-Methenyltetrahydrofolate + H2O <=> 10-Formyltetrahydrofolate + H+ (R01655, EC 3.5.4.9). Catalysed by methylenetetrahydrofolate dehydrogenase (NADP+) / methenyltetrahydrofolate cyclohydrolase: AR456_09445.
* 5,10-Methenyltetrahydrofolate <=> 5,10-Methylenetetrahydrofolate. 5,10-Methylenetetrahydrofolate + NADP+ <=> 5,10-Methenyltetrahydrofolate + NADPH (R01220, EC 1.5.1.5). Catalysed by methylenetetrahydrofolate dehydrogenase (NADP+) / methenyltetrahydrofolate cyclohydrolase: AR456_09445.
* 5,10-Methylenetetrahydrofolate <=> 5-Methyltetrahydrofolate. 5-Methyltetrahydrofolate + NAD+ <=> 5,10-Methylenetetrahydrofolate + NADH + H+ (R07168, EC 1.5.1.54). Catalysed by methylenetetrahydrofolate reductase (NADH): AR456_01465, AR456_18420.
* Maleic acid <=> Fumarate (R01087, EC 5.2.1.1). Catalysed by maleate isomerase: AR456_15770, AR456_15795.
* (2R)-3-Sulfolactate <=> 3-Sulfopyruvate. (2R)-3-Sulfolactate + NAD+ <=> 3-Sulfopyruvate + NADH + H+ (R07136, EC 1.1.1.37). Catalysed by malate dehydrogenase: AR456_04850.
* D-Galactonate <=> 2-Dehydro-3-deoxy-D-galactonate. D-Galactonate <=> 2-Dehydro-3-deoxy-D-galactonate + H2O (R03033, EC 4.2.1.6). Catalysed by galactonate dehydratase: AR456_02200, AR456_16030.
* D-Altronate <=> 2-Dehydro-3-deoxy-D-gluconate. D-Altronate <=> 2-Dehydro-3-deoxy-D-gluconate + H2O (R01540, EC 4.2.1.7). Catalysed by altronate hydrolase: AR456_08910.
* 3-Oxopropanoate <=> Acetyl-CoA. 3-Oxopropanoate + CoA + NAD+ <=> Acetyl-CoA + CO2 + NADH + H+ (R00705, EC 1.2.1.18, 1.2.1.27). Catalysed by malonate-semialdehyde dehydrogenase (acetylating) / methylmalonate-semialdehyde dehydrogenase: AR456_03805, AR456_19560.
* 3-Oxopropanoate <=> Acetyl-CoA. 3-Oxopropanoate + CoA + NADP+ <=> Acetyl-CoA + CO2 + NADPH + H+ (R00706, EC 1.2.1.18). Catalysed by malonate-semialdehyde dehydrogenase (acetylating) / methylmalonate-semialdehyde dehydrogenase: AR456_03805, AR456_19560.
* D-Fructose 6-phosphate <=> D-Fructose 1,6-bisphosphate. ATP + D-Fructose 6-phosphate <=> ADP + D-Fructose 1,6-bisphosphate (R00756, EC 2.7.1.11). Catalysed by ATP-dependent phosphofructokinase / diphosphate-dependent phosphofructokinase: AR456_11860.
* Oxaloacetate <=> Phosphoenolpyruvate. ATP + Oxaloacetate <=> ADP + Phosphoenolpyruvate + CO2 (R00341, EC 4.1.1.49). Catalysed by phosphoenolpyruvate carboxykinase (ATP): AR456_04820.
* (S)-Malate <=> Pyruvate + CO2. (S)-Malate + NADP+ <=> Pyruvate + CO2 + NADPH + H+ (R00216, EC 1.1.1.40). Catalysed by malate dehydrogenase (oxaloacetate-decarboxylating)(NADP+): AR456_03120.
* Methanol <=> Formaldehyde. Methanol + 2 Ferricytochrome cL <=> Formaldehyde + 2 Ferrocytochrome cL + 2 H+ (R01146, EC 1.1.2.10). Catalysed by lanthanide-dependent methanol dehydrogenase: AR456_03050.
* Acetaldehyde <=> Acetate. Acetaldehyde + NAD+ + H2O <=> Acetate + NADH + H+ (R00710, EC 1.2.1.3). Catalysed by aldehyde dehydrogenase (NAD+): AR456_12545, AR456_16045.
* Acetaldehyde <=> Acetate. Acetaldehyde + NADP+ + H2O <=> Acetate + NADPH + H+ (R00711, EC 1.2.1.-). Catalysed by aldehyde dehydrogenase: AR456_15230.
* Glycolaldehyde <=> Glycolate. Glycolaldehyde + NAD+ + H2O <=> Glycolate + NADH + H+ (R01333, EC 1.2.1.21). Catalysed by lactaldehyde dehydrogenase / glycolaldehyde dehydrogenase: AR456_20010.
* Glycolate <=> Glyoxylate. Glycolate + NADP+ <=> Glyoxylate + NADPH + H+ (R00465, EC 1.1.1.79). Catalysed by glyoxylate/hydroxypyruvate reductase: AR456_15095.
* Glycolate <=> Glyoxylate. Glycolate + Oxygen <=> Glyoxylate + Hydrogen peroxide (R00475, EC 1.1.3.15). Catalysed by glycolate dehydrogenase FAD-linked subunit: AR456_15960; glycolate dehydrogenase FAD-binding subunit: glcE (AR456_15965); glycolate dehydrogenase iron-sulfur subunit: glcF (AR456_15970).
* Glycolate <=> Glyoxylate. Glycolate + Acceptor <=> Glyoxylate + Reduced acceptor (R00476, EC 1.1.99.14). Catalysed by glycolate dehydrogenase FAD-linked subunit: AR456_15960; glycolate dehydrogenase FAD-binding subunit: glcE; glycolate dehydrogenase iron-sulfur subunit: glcF.
* Glycolate <=> Glyoxylate. Glycolate + NAD+ <=> Glyoxylate + NADH + H+ (R00717, EC 1.1.1.29). Catalysed by glycerate dehydrogenase: AR456_10345.
* Fumarate + Acetoacetate <=> 4-Fumarylacetoacetate. Acetoacetate + Fumarate <=> 4-Fumarylacetoacetate + H2O (R01364, EC 3.7.1.2). Catalysed by fumarylacetoacetate (FAA) hydrolase: AR456_00435.
* (S)-Malate <=> Glyoxylate. (S)-Malate + CoA <=> Acetyl-CoA + H2O + Glyoxylate (R00472, EC 2.3.3.9). Catalysed by malate synthase: AR456_00765.
* Pyruvate <=> Phosphoenolpyruvate. ATP + Pyruvate <=> ADP + Phosphoenolpyruvate (R00200, EC 2.7.1.40). Catalysed by pyruvate kinase: AR456_15735.
* Pyruvate <=> Acetyl-CoA. Pyruvate + CoA + NAD+ <=> Acetyl-CoA + CO2 + NADH + H+ (R00209, EC 1.2.1.104). Catalysed by pyruvate dehydrogenase E1 component: aceE (AR456_03745); dihydrolipoyl dehydrogenase: AR456_05770; pyruvate dehydrogenase E2 component (dihydrolipoyllysine-residue acetyltransferase): AR456_03750.
* Pyruvate + Succinate semialdehyde <=> 2,4-Dihydroxyhept-2-enedioate. Succinate semialdehyde + Pyruvate <=> 2,4-Dihydroxyhept-2-enedioate (R01647, EC 4.1.2.52). Catalysed by 4-hydroxy-2-oxoheptanedioate aldolase: AR456_20005, AR456_20375.
* Succinate semialdehyde <=> Succinate. Succinate semialdehyde + NAD+ + H2O <=> Succinate + NADH + H+ (R00713, EC 1.2.1.16). Catalysed by succinate-semialdehyde dehydrogenase / glutarate-semialdehyde dehydrogenase: gabD, AR456_07075.
* Succinate semialdehyde <=> Succinate. Succinate semialdehyde + NADP+ + H2O <=> Succinate + NADPH + H+ (R00714, EC 1.2.1.16, 1.2.1.79). Catalysed by succinate-semialdehyde dehydrogenase / glutarate-semialdehyde dehydrogenase: gabD, AR456_07075.
* 4-Methylcatechol <=> 3-Methyl-cis,cis-hexadienedioate. 4-Methylcatechol + Oxygen <=> 3-Methyl-cis,cis-hexadienedioate (R05299, EC 1.13.11.1). Catalysed by catechol 1,2-dioxygenase: AR456_17700.
* 3-Methyl-cis,cis-hexadienedioate <=> 3-Methylmuconolactone (R09229, EC 5.5.1.1). Catalysed by muconate cycloisomerase: AR456_17710.
* L-Glutamate <=> L-Glutamine. 2 L-Glutamate + NADP+ <=> L-Glutamine + 2-Oxoglutarate + NADPH + H+ (R00114, EC 1.4.1.13). Catalysed by glutamate synthase (NADPH) large chain: gltB; glutamate synthase (NADPH) small chain: AR456_03180.
* L-Glutamate <=> 2-Oxoglutarate. L-Glutamate + NAD+ + H2O <=> 2-Oxoglutarate + Ammonia + NADH + H+ (R00243, EC 1.4.1.2). Catalysed by glutamate dehydrogenase: AR456_06060.
* 2-Oxoglutarate <=> Succinyl-CoA. 2-Oxoglutarate + CoA + NAD+ <=> Succinyl-CoA + CO2 + NADH + H+ (R08549, EC 1.2.1.105). Catalysed by 2-oxoglutarate dehydrogenase E1 component: AR456_05760; dihydrolipoyl dehydrogenase: AR456_05770; 2-oxoglutarate dehydrogenase E2 component (dihydrolipoamide succinyltransferase): AR456_05765.
* 4-Aminobutanoate <=> Succinate semialdehyde. 4-Aminobutanoate + 2-Oxoglutarate <=> Succinate semialdehyde + L-Glutamate (R01648, EC 2.6.1.19). Catalysed by 4-aminobutyrate aminotransferase / (S)-3-amino-2-methylpropionate transaminase / 5-aminovalerate transaminase: AR456_05900.
* L-Glutamate <=> L-Glutamyl-tRNA(Glu). tRNA(Glu) + L-Glutamate + ATP <=> L-Glutamyl-tRNA(Glu) + Diphosphate + AMP (R05578, EC 6.1.1.17). Catalysed by glutamyl-tRNA synthetase: AR456_05715.
* L-Glutamyl-tRNA(Glu) <=> (S)-4-Amino-5-oxopentanoate. L-Glutamyl-tRNA(Glu) + NADPH + H+ <=> (S)-4-Amino-5-oxopentanoate + tRNA(Glu) + NADP+ (R04109, EC 1.2.1.70). Catalysed by glutamyl-tRNA reductase: AR456_12410.
